AraGEM3 (AsaLap/PlantGEMs): Phenylalanine, tyrosine and tryptophan biosynthesis
Organism: Arabidopsis thaliana
18 reactions and 33 genes.

- L-Arogenate -> L-Phenylalanine + H2O_c + CO2_c in the cytosol. prephenate dehydratase family protein (EC 4.2.1.91), no gene assigned.
- Prephenate <-> Phenylpyruvate + H2O_c + CO2_c in the cytosol. prephenate dehydratase family protein (EC 4.2.1.51), no gene assigned.
- Phosphoenolpyruvate_c + D-Erythrose 4-phosphate + H2O_c -> 2-Dehydro-3-deoxy-D-arabino-heptonate 7-phosphate + Orthophosphate_c in the cytosol. 2-dehydro-3-deoxyphosphoheptonate aldolase, putative / 3-deoxy-D-arabino-heptulosonate 7-phosphate synthase, putative / DAHP synthetase, putative (EC 2.5.1.54), encoded by AT1G22410 or DHS2 [AT4G33510] or DHS1 [AT4G39980].
- 2-Dehydro-3-deoxy-D-arabino-heptonate 7-phosphate -> 3-Dehydroquinate + Orthophosphate_c in the cytosol. 3-dehydroquinate synthase, putative (EC 4.2.3.4), encoded by AT5G66120.
- Phosphoenolpyruvate_c + Shikimate 3-phosphate <-> Orthophosphate_c + 5-O-(1-Carboxyvinyl)-3-phosphoshikimate in the cytosol. 3-phosphoshikimate 1-carboxyvinyltransferase, putative / 5-enolpyruvylshikimate-3-phosphate, putative / EPSP synthase, putative (EC 2.5.1.19), encoded by AT1G48860 or AT2G45300.
- 5-O-(1-Carboxyvinyl)-3-phosphoshikimate -> Chorismate + Orthophosphate_c in the cytosol. chorismate synthase, putative / 5-enolpyruvylshikimate-3-phosphate phospholyase, putative (EC 4.2.3.5), encoded by EMB1144 [AT1G48850].
- Chorismate + NH3_c -> Anthranilate + Pyruvate_c + H2O_c in the cytosol. anthranilate synthase beta subunit, putative (EC 4.1.3.27), encoded by AT1G24807 or AT1G24909 or ASB1 [AT1G25220] or ASA2 [AT2G29690] or AT3G55870 or ASA1 [AT5G05730] or AT5G57890.
- N-(5-Phospho-D-ribosyl)anthranilate + Pyrophosphate_c <-> Anthranilate + 5-Phospho-alpha-D-ribose 1-diphosphate in the cytosol. anthranilate phosphoribosyltransferase (EC 2.4.2.18), encoded by TRP1 [AT5G17990].
- L-Serine_c + Indoleglycerol phosphate <-> L-Tryptophan + (2R)-2-Hydroxy-3-(phosphonooxy)-propanal_c + H2O_c in the cytosol. tryptophan synthase, alpha subunit, putative (EC 4.2.1.20), encoded by TSA1 [AT3G54640] or AT4G02610 or TSB2 [AT4G27070] or TSBtype2 [AT5G38530] or TSB1 [AT5G54810].
- Indoleglycerol phosphate <-> Indole + (2R)-2-Hydroxy-3-(phosphonooxy)-propanal_c in the cytosol. tryptophan synthase, alpha subunit, putative (EC 4.1.2.8), no gene assigned.
- Chorismate + L-Glutamine_c -> Anthranilate + Pyruvate_c + L-Glutamate_c in the cytosol. anthranilate synthase beta subunit, putative (EC 4.1.3.27), encoded by AT1G24807 or AT1G24909 or ASB1 [AT1G25220] or ASA2 [AT2G29690] or AT3G55870 or ASA1 [AT5G05730] or AT5G57890.
- L-Tyrosine + 2-Oxoglutarate_c <-> 3-(4-Hydroxyphenyl)pyruvate + L-Glutamate_c in the cytosol. aspartate aminotransferase, cytoplasmic isozyme 2 / transaminase A (ASP4) (EC 2.6.1.57), no gene assigned.
- Chorismate <-> Prephenate in the cytosol. chorismate mutase, putative (EC 5.4.99.5), encoded by CM3 [AT1G69370] or CM1 [AT3G29200] or CM2 [AT5G10870].
- ATP_c + L-Phenylalanine + tRNA(Phe)_c -> AMP_c + Pyrophosphate_c + L-Phenylalanyl-tRNA(Phe)_c in the cytosol. tRNA synthetase beta subunit family protein (EC 6.1.1.20), encoded by AT1G72550 or AT3G58140 or AT4G39280.
- ATP_c + Shikimate -> ADP_c + Shikimate 3-phosphate in the cytosol. shikimate kinase, putative (EC 2.7.1.71), encoded by SK1 [AT2G21940] or SK2 [AT4G39540].
- ATP_c + L-Tyrosine + tRNA(Tyr)_c -> AMP_c + Pyrophosphate_c + L-Tyrosyl-tRNA(Tyr)_c in the cytosol. tRNA synthetase class I (W and Y) family protein (EC 6.1.1.1), encoded by AT2G33840 or EMB2768 [AT3G02660].
- 1-(2-Carboxyphenylamino)-1'-deoxy-D-ribulose 5'-phosphate -> Indoleglycerol phosphate + CO2_c + H2O_c in the cytosol. indole-3-glycerol phosphate synthase (IGPS) (EC 4.1.1.48), encoded by AT2G04400 or AT5G48220.
- Shikimate + NADP+ <-> 3-Dehydroshikimate + NADPH + H+_c in the cytosol. EMB3004,MEE32 (EMBRYO DEFECTIVE 3004), 3-dehydroquinate dehydratase, NADP binding , binding , catalytic, shikimate 5-dehydrogenase (EC 1.1.1.25, 4.2.1.10), encoded by MEE32 [AT3G06350].

Genes: AT1G24807, AT1G24909, ASB1, ASA2, AT3G55870, ASA1, AT5G57890, TRP1, EMB1144, CM3, CM1, CM2, AT1G22410, DHS2, DHS1, SK1, SK2, TSA1, AT4G02610, TSB2, TSBtype2, TSB1, AT2G33840, EMB2768, AT5G66120, AT1G48860, AT2G45300, AT2G04400, AT5G48220, AT1G72550, AT3G58140, AT4G39280, MEE32